Nucleotide Metabolism in an organism or community that the file does not name
Subsystem of ZS_bin_16_pep (JianfengLiu1/Biohydrogen_GEMs_iMeta), a genome-scale metabolic model of an organism or community that the file does not name. It holds 9 reactions and 3 genes.
The model file names no subsystems; reactions are grouped by the subsystem or pathway that their identifiers have in BiGG, VMH, KEGG or MetaCyc, so a group may be only a fragment of its pathway.

1. Adenylate kinase (Inorganic triphosphate), EC 2.7.4.3
   AMP + Inorganic triphosphate <=> ADP + Diphosphate  (cytosol)
   Genes: ZS_bin_16_GM000159

2. CMP deaminase, EC 3.5.4.12
   CMP + H2O + H+ => Ammonium + UMP  (cytosol)

3. CTP synthase  NH3, EC 6.3.4.2
   ATP + Ammonium + UTP => ADP + CTP + 2 H+ + Phosphate  (cytosol)
   Genes: ZS_bin_16_GM000573

4. ATP deoxyguanosine 5'-phosphotransferase
   ATP + Deoxyguanosine => ADP + DGMP + H+  (cytosol)

5. Deoxyribokinase
   ATP + Deoxyribose => 2-Deoxy-D-ribose 5-phosphate + ADP + H+  (cytosol)

6. Deoxyuridine phosphorylase
   Deoxyuridine + Phosphate <=> 2-Deoxy-D-ribose 1-phosphate + Uracil  (cytosol)

7. 5-Methylcytosine aminohydrolase, EC 3.5.4.1
   5-Methylcytosine + H2O + H+ => Ammonium + Thymine  (cytosol)
   Genes: ZS_bin_16_GM000272

8. Dihydoorotic acid dehydrogenase NAD
   (S)-Dihydroorotate + NAD+ => H+ + NADH + Orotate  (cytosol)

9. NAD kinase dTTP
   DTTP + NAD+ <=> DTDP + H+ + NADP+  (cytosol)